One subsystem of TMFA_model (ankueken/SCC), a genome-scale metabolic model of Escherichia coli str. K-12 substr. MG1655: 305 reactions.

- 0.000223 10-Formyltetrahydrofolate [cytosol] + 0.000223 2-Demethylmenaquinol 8 [cytosol] + 2.5e-05 [2Fe-2S] iron-sulfur cluster [cytosol] + 0.000248 [4Fe-4S] iron-sulfur cluster [cytosol] + 0.000223 5-Methyltetrahydrofolate [cytosol] + 0.000279 Acetyl-CoA [cytosol] + 0.000223 Adenosylcobalamin [cytosol] + 0.499149 L-Alanine [cytosol] + 0.000223 S-Adenosyl-L-methionine [cytosol] + 0.28742 L-Arginine [cytosol] + 0.234232 L-Asparagine [cytosol] + 0.234232 L-Aspartate [cytosol] + 54.12 ATP [cytosol] + 0.000116 bis-molybdopterin guanine dinucleotide [cytosol] + 2e-06 Biotin [cytosol] + 0.004952 Calcium [cytosol] + 0.000223 chorismate [cytosol] + 0.004952 Chloride [cytosol] + 0.000168 CoA [cytosol] + 2.4e-05 Co2+ [cytosol] + 0.129799 CTP [cytosol] + 0.000674 Cu2+ [cytosol] + 0.088988 L-Cysteine [cytosol] + 0.024805 dATP [cytosol] + 0.025612 dCTP [cytosol] + 0.025612 dGTP [cytosol] + 0.024805 dTTP [cytosol] + 0.000223 Enterochelin [cytosol] + 0.000223 FAD [cytosol] + 0.006388 Fe2+ [cytosol] + 0.007428 Fe3+ [cytosol] + 0.255712 L-Glutamine [cytosol] + 0.255712 L-Glutamate [cytosol] + 0.595297 Glycine [cytosol] + 0.154187 Glycogen C6H10O5 [cytosol] + 0.000223 Reduced glutathione [cytosol] + 0.209121 GTP [cytosol] + 48.7529 H2O [cytosol] + 0.000223 Heme O [cytosol] + 0.092056 L-Histidine [cytosol] + 0.282306 L-Isoleucine [cytosol] + 0.18569 potassium [cytosol] + 0.437778 L-Leucine [cytosol] + 3e-06 lipoate (protein bound) [cytosol] + 0.333448 L-Lysine [cytosol] + 3.1e-05 Malonyl-CoA [cytosol] + 0.149336 L-Methionine [cytosol] + 0.008253 magnesium [cytosol] + 0.000223 5,10-Methylenetetrahydrofolate [cytosol] + 0.000658 Mn2+ [cytosol] + 7e-06 Molybdate [cytosol] + 7e-06 molybdopterin cytosine dinucleotide [cytosol] + 7e-06 molybdopterin guanine dinucleotide [cytosol] + 0.000223 Menaquinol 8 [cytosol] + 0.001787 NAD+ [cytosol] + 4.5e-05 NADH [cytosol] + 0.000112 NADP+ [cytosol] + 0.000335 NADPH [cytosol] + 0.012379 Ammonium [cytosol] + 0.000307 nickel [cytosol] + 0.012366 phosphatidylethanolamine (dihexadecanoyl, n-C16:0) [cytosol] + 0.009618 phosphatidylethanolamine (dihexadec-9enoyl, n-C16:1) [cytosol] + 0.004957 phosphatidylethanolamine (dioctadec-11-enoyl, n-C18:1) [cytosol] + 0.005707 Phosphatidylglycerol (dihexadecanoyl, n-C16:0) [cytosol] + 0.004439 Phosphatidylglycerol (dihexadec-9-enoyl, n-C16:1) [cytosol] + 0.002288 Phosphatidylglycerol (dioctadec-11-enoyl, n-C18:1) [cytosol] + 0.180021 L-Phenylalanine [cytosol] + 0.000223 Protoheme [cytosol] + 0.214798 L-Proline [cytosol] + 0.03327 Putrescine [cytosol] + 0.000223 Pyridoxal 5'-phosphate [cytosol] + 0.000223 Ubiquinol-8 [cytosol] + 0.000223 Riboflavin [cytosol] + 0.209684 L-Serine [cytosol] + 0.000223 Siroheme [cytosol] + 0.004126 Sulfate [cytosol] + 0.006744 Spermidine [cytosol] + 9.8e-05 Succinyl-CoA [cytosol] + 0.000223 5,6,7,8-Tetrahydrofolate [cytosol] + 0.000223 Thiamine diphosphate [cytosol] + 0.246506 L-Threonine [cytosol] + 0.055234 L-Tryptophan [cytosol] + 0.133993 L-Tyrosine [cytosol] + 5.5e-05 Undecaprenyl diphosphate [cytosol] + 0.140101 UTP [cytosol] + 0.411184 L-Valine [cytosol] + 0.000324 Zinc [cytosol] + 0.008151 core oligosaccharide lipid A [extracellular space] + 0.002944 cardiolipin (tetrahexadecanoyl, n-C16:0) [periplasm] + 0.00229 cardiolipin (tetrahexadec-9-enoyl, n-C16:1) [periplasm] + 0.00118 cardiolipin (tetraoctadec-11-enoyl, n-C18:1) [periplasm] + 0.001345 two linked disacharide tripeptide murein units (uncrosslinked, middle of chain) [periplasm] + 0.000605 two disacharide linked murein units, tripeptide crosslinked tetrapeptide (A2pm->D-ala) (middle of chain) [periplasm] + 0.005381 two linked disacharide tetrapeptide murein units (uncrosslinked, middle of chain) [periplasm] + 0.005448 two disacharide linked murein units, tetrapeptide corsslinked tetrapeptide (A2pm->D-ala) (middle of chain) [periplasm] + 0.000673 three disacharide linked murein units (tetrapeptide crosslinked tetrapeptide (A2pm->D-ala) & tetrapeptide corsslinked tetrapeptide (A2pm->D-ala)) (middle of chain) [periplasm] + 0.031798 phosphatidylethanolamine (dihexadecanoyl, n-C16:0) [periplasm] + 0.024732 phosphatidylethanolamine (dihexadec-9enoyl, n-C16:1) [periplasm] + 0.012747 phosphatidylethanolamine (dioctadec-11-enoyl, n-C18:1) [periplasm] + 0.004892 Phosphatidylglycerol (dihexadecanoyl, n-C16:0) [periplasm] + 0.003805 Phosphatidylglycerol (dihexadec-9-enoyl, n-C16:1) [periplasm] + 0.001961 Phosphatidylglycerol (dioctadec-11-enoyl, n-C18:1) [periplasm] -> 53.95 ADP [cytosol] + 53.95 H+ [cytosol] + 53.9459 Phosphate [cytosol] + 0.749831 Diphosphate [cytosol]. E. coli biomass objective function (iJO1366) - WT - with 53.95 GAM estimate, no gene assigned.
Boundary reactions, cytosol, leaves the system: p-Cresol; 5'-deoxyribose; Aminoacetaldehyde; S-Adenosyl-4-methylthio-2-oxobutanoate; (2R,4S)-2-methyl-2,3,3,4-tetrahydroxytetrahydrofuran; Oxamate.
Boundary reactions, extracellular space, both ways: (R)-Propane-1,2-diol; (S)-Propane-1,2-diol; 1,4-alpha-D-glucan; 1,5-Diaminopentane; 2',3'-Cyclic AMP; 2',3'-Cyclic CMP; 2',3'-Cyclic GMP; 2',3'-Cyclic UMP; 2,3-diaminopropionate; meso-2,6-Diaminoheptanedioate; 2-Dehydro-3-deoxy-D-gluconate; 3,4-Dihydroxyphenylacetaldehyde; 3'-AMP; 3'-cmp; 3'-GMP; 3-hydroxycinnamic acid; 3-Hydroxypropanoate; 3-(3-hydroxy-phenyl)propionate; 3'-UMP; 4-Aminobutanoate; 4-Hydroxyphenylacetaldehyde; 5-Dehydro-D-gluconate; 5-Methylthio-D-ribose; L-alanine-D-glutamate; L-alanine-D-glutamate-meso-2,6-diaminoheptanedioate; L-alanine-D-glutamate-meso-2,6-diaminoheptanedioate-D-alanine; L-alanine-L-glutamate; Acetate; Acetoacetate; Acetaldehyde; N-Acetyl-D-galactosamine; N-Acetyl-D-galactosamine 1-phosphate; N-Acetyl-D-glucosamine; N-Acetyl-D-glucosamine 1-phosphate; N-Acetyl-D-mannosamine; N-Acetylmuramate; N-Acetylneuraminate; 4-Amino-4-deoxy-L-arabinose modified core oligosaccharide lipid A; O-Acetyl-L-serine; Adenine; Adenosine; Adenosylcobalamin; Agmatine; 2-Oxoglutarate; beta-Alanine; D-Alanine; L-Alanine; D-Alanyl-D-alanine; D-Allose; Allantoin; AMP; N-Acetyl-D-glucosamine(anhydrous)N-Acetylmuramic acid; L-Arabinose; aerobactin minus Fe3; Aerobactin; L-Arginine; L-Ascorbate; L-Asparagine; L-Aspartate; Biotin; Butyrate (n-C4:0); butanesulfonate; Calcium; Cob(I)alamin; Cys-Gly; Choline; N,N'-diacetylchitobiose; Citrate; Chloride; CMP; CO2; Co2+; core oligosaccharide lipid A; core oligosaccharide lipid A diphosphate; coprogen; coprogen unloaded (no Fe(III)); Cytosine; Cu+; Cu2+; Hydrogen cyanide; Cyanate; D-Cysteine; L-Cysteine; Cytidine; Deoxyadenosine; dAMP; Decanoate (n-C10:0); dCMP; Deoxycytidine; Dodecanoate (n-C12:0); dGMP; Deoxyguanosine; Dihydroxyacetone; dIMP; Deoxyinosine; Dimethyl sulfide; Dimethyl sulfoxide; Dopamine; dTMP; dUMP; Deoxyuridine; (enterobacterial common antigen)x4 core oligosaccharide lipid A; phosphoethanolamine KDO(2)-lipid (A); Enterochelin; Ethanolamine; ethanesulfonate; Ethanol; D-Fructose 6-phosphate; Formaldehyde; Fe2+; Fe3+; Fe(III)dicitrate; ferric 2,3-dihydroxybenzoylserine; Fe(III)hydroxamate; Fe(III)hydoxamate, unloaded; Ferrichrome; Ferrichrome minus Fe(III); Fe-enterobactin; ferroxamine; ferroxamine minus Fe(3); Formate; D-Fructose; fructoselysine; D-Fructuronate; L-Fucose; Fumarate; D-Glucose 1-phosphate; sn-Glycero-3-phosphocholine; sn-Glycero-3-phosphoethanolamine; Glycerophosphoglycerol; sn-Glycero-3-phospho-1-inositol; Glycerophosphoserine; D-Glucose 6-phosphate; D-Galactose; beta D-Galactose; alpha-D-Galactose 1-phosphate; D-Galactarate; D-Galactonate; L-Galactonate; Galactitol; D-Galacturonate; D-Glucosamine; D-Glucosamine 6-phosphate; GDP; D-Glucose; D-Gluconate; D-Glucarate; D-Glucuronate; D-Glucuronate 1-phosphate; L-Glutamine.
Boundary reactions, extracellular space, both ways: L-Glutamate; Glycine; D-Glyceraldehyde; Glycerol; (R)-Glycerate; Glycerol 2-phosphate; Glycerol 3-phosphate; Glycolate; GMP; Guanosine; Reduced glutathione; GTP; Guanine; H+; H2; H2O; Hydrogen peroxide; Hydrogen sulfide; hepta-acylated core oligosaccharide lipid A (E. coli); hepta-acylated KDO(2)-lipid (A); Hexadecanoate (n-C16:0); Hexadecenoate (n-C16:1); L-Histidine; L-Homoserine; Hexanoate (n-C6:0); Hypoxanthine; L-Idonate; L-Isoleucine; IMP; Indole; myo-Inositol; Inosine; Isethionic acid; potassium; KDO(2)-lipid IV(A); D-Lactate; L-Lactate; Lactose; L-Leucine; KDO(2)-lipid (A); cold adapted KDO(2)-lipid (A); Lipoate; L-Lysine; L-Lyxose; D-Malate; L-Malate; Maltose; Maltohexaose; Maltopentaose; Maltotriose; Maltotetraose; D-Mannose; D-Mannose 6-phosphate; 2(alpha-D-Mannosyl)-D-glycerate; Melibiose; Methanol; L-Methionine; L-methionine-R-sulfoxide; L-Methionine Sulfoxide; magnesium; myo-Inositol hexakisphosphate; S-Methyl-L-methionine; Mn2+; D-Mannitol; Molybdate; methanesulfonate; Nitrous oxide; Nicotinate; Ammonium; nickel; NMN; Nitric oxide; Nitrite; Nitrate; O2; octadecanoate (n-C18:0); octadecenoate (n-C18:1); octanoate (n-C8:0); Ornithine; Orotate; Phenylacetaldehyde; Phenethylamine; L-Phenylalanine; Protoheme; Phosphate; (R)-Pantothenate; Propionate (n-C3:0); Propanal; Phenylpropanoate; Phosphonate; L-Proline; L-Prolinylglycine; psicoselysine; O-Phospho-L-serine; Putrescine; Pyridoxamine; Pyridoxal; Pyridoxine; Pyruvate; Quinate; alpha-D-Ribose 5-phosphate; D-Ribose; L-Rhamnose; D-Sorbitol; D-Serine; L-Serine; Shikimate; Sulfite; Sulfate; Spermidine; Succinate; Sucrose; sulfoacetate; D-tartrate; L-tartrate; Taurine; Thiocyanate; Thiamin; L-Threonine; L-Threonine O-3-phosphate; Thymine; Thymidine; trimethylamine; Trimethylamine N-oxide; Trehalose; L-Tryptophan; Thiosulfate; tetradecanoate (n-C14:0); tetradecenoate (n-C14:1); Tyramine; L-Tyrosine; Phosphotyrosine; UDP-N-acetyl-D-glucosamine; UDP-N-acetyl-D-galactosamine; UDPglucose; UDPgalactose; UDP-D-glucuronate; UMP; Uracil; Urea; Uridine; L-Valine; Xanthine; Xanthosine 5'-phosphate; Xanthosine; D-Xylose; L-Xylulose; Zinc.

Subsystem: Exchange